AGORA2 Streptococcus cristatus LRIIBV4: Tryptophan metabolism
Organism: Streptococcus cristatus LRIIBV4
9 reactions and 9 genes.

reaction | equation | compartment | EC | gene rule | PMID
Acetyl Coenzyme A C-Acetyltransferase | 2 Acetyl-CoA <-> Acetoacetyl-CoA + CoA | cytosol | 2.3.1.9 | ADF95_RS07610 or ADF95_RS07610 | -
anthranilate synthase | chorismate + L-glutamine -> anthranilate + L-glutamate + H+ + Pyruvate | cytosol | 4.1.3.27 | ADF95_RS06285 and ADF95_RS06290 | -
anthranilate phosphoribosyltransferase | anthranilate + 5-Phospho-alpha-D-ribose 1-diphosphate -> Diphosphate + N-(5-Phospho-D-ribosyl)anthranilate | cytosol | 2.4.2.18 | ADF95_RS06280 | -
phosphoribosylanthranilate isomerase | N-(5-Phospho-D-ribosyl)anthranilate <-> 1-(2-Carboxyphenylamino)-1-deoxy-D-ribulose 5-phosphate | cytosol | 5.3.1.24 | ADF95_RS06270 | -
indole-3-glycerol-phosphate synthase | 1-(2-Carboxyphenylamino)-1-deoxy-D-ribulose 5-phosphate + H+ -> C-(3-Indolyl)-glycerol 3-phosphate + CO2 + H2O | cytosol | 4.1.1.48 | ADF95_RS06275 | -
tryptophan synthase (indoleglycerol phosphate) | C-(3-Indolyl)-glycerol 3-phosphate + L-serine -> Glyceraldehyde 3-phosphate + H2O + L-tryptophan | cytosol | 4.2.1.20 | ADF95_RS06260 and (ADF95_RS06295 or ADF95_RS06265) | -
(1S,2R)-1-C-(indol-3-yl)glycerol 3-phosphate | C-(3-Indolyl)-glycerol 3-phosphate <-> Glyceraldehyde 3-phosphate + Indole | cytosol | 4.2.1.20 | (ADF95_RS06295 or ADF95_RS06265) and ADF95_RS06260 | -
tryptophan synthase (indole) | Indole + L-serine -> H2O + L-tryptophan | cytosol | 4.2.1.122, 4.2.1.20 | ADF95_RS06260 and (ADF95_RS06295 or ADF95_RS06265) | -
anthranilate synthase 2 | chorismate + Ammonium -> anthranilate + H2O + H+ + Pyruvate | cytosol | 4.1.3.27 | ADF95_RS06290 and ADF95_RS06285 | -

Genes: ADF95_RS07610, ADF95_RS06280, ADF95_RS06285, ADF95_RS06290, ADF95_RS06275, ADF95_RS06270, ADF95_RS06260, ADF95_RS06295, ADF95_RS06265